BiGGr 562_54943: Cysteine Metabolism
Organism: Escherichia coli (genome 562.54943)
12 reactions and 20 genes.
The model file names no subsystems; reactions are grouped by the subsystem or pathway that their identifiers have in BiGG, VMH, KEGG or MetaCyc, so a group may be only a fragment of its pathway.

1. Sulfate adenyltransferase (SADT2), EC 2.7.7.4
   ATP(4-) + GTP(4-) + H2O + sulfate -> 5'-adenylyl sulfate(2-) + GDP(3-) + phosphate + diphosphate(3-)  (cytosol)
   Genes: PLFGEGPH_02668 and PLFGEGPH_02667

2. adenylyl-sulfate kinase (ADSK), EC 2.7.1.25
   5'-adenylyl sulfate(2-) + ATP(4-) -> ADP(3-) + hydron + 3'-phosphonato-5'-adenylyl sulfate(4-)  (cytosol)
   Genes: PLFGEGPH_02666

3. sulfite reductase (NADPH2) (SULR), EC 1.8.1.2
   5 hydron + 3 NADPH(4-) + sulfite -> 3 H2O + hydrogen sulfide + 3 NADP(3-)  (cytosol)
   Genes: PLFGEGPH_02680 and PLFGEGPH_02679

4. cysteine synthase (CYSS_2), EC 2.5.1.47, 2.5.1.65
   O-acetyl-L-serine + hydrogen sulfide -> acetate + L-cysteine zwitterion + hydron  (cytosol)
   Genes: PLFGEGPH_02339 or PLFGEGPH_02332

5. Cysteine Desulfhydrase (CYSDS), EC 4.4.1.1, 4.4.1.28, 4.4.1.8
   L-cysteine zwitterion + H2O -> hydrogen sulfide + ammonium + pyruvate  (cytosol)
   Genes: PLFGEGPH_02920 or PLFGEGPH_03626

6. cysteine transaminase irreversible (CYSTA), EC 2.6.1.1, 2.6.1.3
   2-oxoglutarate(2-) + L-cysteine zwitterion -> L-glutamate(1-) + 3-mercaptopyruvate  (cytosol)
   Genes: PLFGEGPH_00826

7. 3-mercaptopyruvate sulfurtransferase (MCPST), EC 2.8.1.2
   hydrogen cyanide + 3-mercaptopyruvate -> hydron + pyruvate + thiocyanate  (cytosol)
   Genes: PLFGEGPH_02442

8. L-cysteine sulfinic acid desulfurase (CYSSADS), EC 4.1.1.12, 4.4.1.1
   3-sulfinato-L-alaninate(2-) + 2 hydron -> L-alanine + sulfur dioxide  (cytosol)
   Genes: PLFGEGPH_02726 or PLFGEGPH_01590

9. serine O-acetyltransferase (SERAT), EC 2.3.1.30
   acetyl-CoA(4-) + L-serine <-> O-acetyl-L-serine + coenzyme A(4-)  (cytosol)
   Genes: PLFGEGPH_03523

10. 3',5'-bisphosphate nucleotidase (BPNT), EC 3.1.3.7, 3.1.3.97
   H2O + adenosine 3',5'-bismonophosphate(4-) -> adenosine 5'-monophosphate(2-) + phosphate  (cytosol)
   Genes: PLFGEGPH_04141

11. alanyl aminopeptidase (cys-gly) (AMPTASECG), EC 3.4.11.1, 3.4.11.2, 3.4.11.23
   L-cysteinylglycine zwitterion + H2O -> L-cysteine zwitterion + glycine  (cytosol)
   Genes: PLFGEGPH_00830 or PLFGEGPH_04182 or PLFGEGPH_02444 or PLFGEGPH_00232

12. D-cysteine desulfhydrase (CYSDDS), EC 4.4.1.15
   D-cysteine zwitterion + H2O -> hydrogen sulfide + ammonium + pyruvate  (cytosol)
   Genes: PLFGEGPH_01831

Genes: PLFGEGPH_02920, PLFGEGPH_03626, PLFGEGPH_02668, PLFGEGPH_02667, PLFGEGPH_03523, PLFGEGPH_02339, PLFGEGPH_02332, PLFGEGPH_04141, PLFGEGPH_02680, PLFGEGPH_02679, PLFGEGPH_02666, PLFGEGPH_02442, PLFGEGPH_00830, PLFGEGPH_04182, PLFGEGPH_02444, PLFGEGPH_00232, PLFGEGPH_02726, PLFGEGPH_01590, PLFGEGPH_01831, PLFGEGPH_00826